One subsystem of pair9_20-370REF (csiro/PLUM), a genome-scale metabolic model of Pseudomonas aeruginosa PAO1: 6 reactions and 4 genes.
The model file names no subsystems; reactions are grouped by the subsystem or pathway that their identifiers have in BiGG, VMH, KEGG or MetaCyc, so a group may be only a fragment of its pathway.

- UDPglucose ⇌ UDPgalactose in the cytosol. UDPglucose 4-epimerase (EC 5.1.3.2), encoded by wbpM or galE or wbpK or PA4068.
- 2-dehydro-3-deoxy-D-arabinonate → Pyruvate + Glycolaldehyde in the cytosol. 2-dehydro-3-deoxy-D-arabinonate Aldolase, no gene assigned.
- 2,3-dihydroxicinnamic acid + O2 → 2-hydroxy-6-ketononatrienedioate + H+ in the cytosol. 2,3-dihydroxycinnamate 1,2-dioxygenase (EC 1.13.11.16), no gene assigned.
- D-Galactose + ATP → Alpha-D-Galactose 1-phosphate + ADP + H+ in the cytosol. Galactokinase (EC 2.7.1.6), no gene assigned.
- D-Allose + ATP → D-Allose 6-phosphate + ADP + H+ in the cytosol. Allose kinase (EC 2.7.1.55), no gene assigned.
- Maltohexaose + H2O → D-Glucose + Maltopentaose in the cytosol. Maltodextrin glucosidase (maltohexaose) (EC 3.2.1.20), no gene assigned.

Subsystem: Alternate Carbon Metabolism